Purine metabolism in Chlamydia psittaci Mat116
Subsystem of Path2Models BMID000000142561, a genome-scale metabolic model of Chlamydia psittaci Mat116. It holds 42 reactions and 30 genes.
The model assigns no subsystems; reactions are grouped by the KEGG pathway of their KEGG reaction, so a group may be only a fragment of its pathway. Arrows are two-way because the pipeline did not curate directions.

- pyruvate + ATP <=> H(+) + ADP + phosphoenolpyruvate in the intracellular. ATP:pyruvate 2-O-phosphotransferase (EC 2.7.1.40), encoded by AO9_03460 or AO9_00630. KEGG R00200.
- H(+) + pyruvate + GTP <=> H(+) + GDP(2-) + phosphoenolpyruvate in the intracellular. GTP:pyruvate 2-O-phosphotransferase (EC 2.7.1.40), encoded by AO9_03460 or AO9_00630. KEGG R00430.
- thioredoxin + GDP(2-) <=> thioredoxin disulfide + H2O + dGDP in the intracellular. 2'-Deoxyguanosine 5'-diphosphate:oxidized-thioredoxin 2'-oxidoreductase (EC 1.17.4.1), encoded by AO9_03990 or AO9_03995. KEGG R02019.
- dGDP + ADP <=> ATP + dGMP(2-) in the intracellular. ATP:dGMP phosphotransferase (EC 2.7.4.12, 2.7.4.8), encoded by AO9_03335. KEGG R02090.
- H2O + dGMP(2-) <=> 2'-deoxyguanosine + phosphate in the intracellular. 2'-Deoxyguanosine 5'-monophosphate phosphohydrolase (EC 3.1.3.2, 3.1.3.31, 3.1.3.5, 3.1.3.6, 3.6.1.11), encoded by AO9_02720. KEGG R01968.
- H(+) + dGMP(2-) + ADP <=> ATP + 2'-deoxyguanosine in the intracellular. ATP:deoxyguanosine 5'-phosphotransferase (EC 2.7.1.113, 2.7.1.74), encoded by AO9_02720. KEGG R01967.
- H2O + dGTP(3-) <=> H(+) + diphosphate(3-) + dGMP(2-) in the intracellular. 2'-Deoxyguanosine 5'-triphosphate diphosphohydrolase (EC 3.5.4.25, 3.6.1.-, 3.6.1.19, 3.6.1.23, 3.6.1.55, 3.6.1.56), encoded by AO9_05050. KEGG R01855.
- ATP + A 3'-phosphopolynucleotide <=> diphosphate(3-) + A 3'-phosphopolynucleotide in the intracellular. ATP:polynucleotide adenylyltransferase (EC 2.7.7.19, 2.7.7.48, 2.7.7.6), encoded by AO9_00595 or AO9_03535 or AO9_03540. KEGG R00435.
- A 3'-phosphopolynucleotide + phosphate <=> A 3'-phosphopolynucleotide + ADP in the intracellular. polyribonucleotide:phosphate adenylyltransferase (EC 2.7.7.8), encoded by AO9_03920. KEGG R00437.
- A 3'-phosphopolynucleotide + phosphate <=> GDP(2-) + A 3'-phosphopolynucleotide in the intracellular. polyribonucleotide:phosphate guanylyltransferase (EC 2.7.7.8), encoded by AO9_03920. KEGG R00439.
- A 3'-phosphopolynucleotide + GTP <=> diphosphate(3-) + A 3'-phosphopolynucleotide in the intracellular. GTP:RNA guanylyltransferase (DNA-directed) (EC 2.7.7.48, 2.7.7.6), encoded by AO9_00595 or AO9_03535 or AO9_03540. KEGG R00441.
- diphosphate(3-) + DNA <=> dATP + DNA in the intracellular. Deoxyadenosine 5'-triphosphate:DNA deoxynucleotidyltransferase (DNA-directed) (EC 2.7.7.7), encoded by AO9_00385 or AO9_00445 or AO9_00665 or AO9_01755 or AO9_01995 or AO9_02165 or AO9_02345 or AO9_02670. KEGG R00375.
- ATP + dADP <=> dATP + ADP in the intracellular. ATP:dADP phosphotransferase (EC 2.7.4.6), encoded by AO9_00630 or AO9_03460. KEGG R01137.
- pyruvate + dATP <=> H(+) + dADP + phosphoenolpyruvate in the intracellular. dATP:pyruvate 2-O-phosphotransferase (EC 2.7.1.40), encoded by AO9_03460 or AO9_00630. KEGG R01138.
- thioredoxin + ADP <=> thioredoxin disulfide + H2O + dADP in the intracellular. 2'-Deoxyadenosine 5'-diphosphate:oxidized-thioredoxin 2'-oxidoreductase (EC 1.17.4.1), encoded by AO9_03990 or AO9_03995. KEGG R02017.
- dADP + ADP <=> ATP + dAMP in the intracellular. ATP:dAMP phosphotransferase (EC 2.7.4.11, 2.7.4.3), encoded by AO9_02790. KEGG R01547.
- H2O + dAMP <=> 2'-deoxyadenosine + phosphate in the intracellular. 2'-Deoxyadenosine 5'-monophosphate phosphohydrolase (EC 3.1.3.5), encoded by AO9_02720. KEGG R02088.
- H(+) + dAMP + ADP <=> ATP + 2'-deoxyadenosine in the intracellular. ATP:deoxyadenosine 5'-phosphotransferase (EC 2.7.1.74, 2.7.1.76), encoded by AO9_02720. KEGG R02089.
- pyruvate + dGTP(3-) <=> H(+) + dGDP + phosphoenolpyruvate in the intracellular. dGTP:pyruvate 2-O-phosphotransferase (EC 2.7.1.40), encoded by AO9_03460 or AO9_00630. KEGG R01858.
- H(+) + ATP + dGDP <=> dGTP(3-) + ADP in the intracellular. ATP:dGDP phosphotransferase (EC 2.7.4.6), encoded by AO9_00630 or AO9_03460. KEGG R01857.
- diphosphate(3-) + DNA <=> dGTP(3-) + DNA in the intracellular. Deoxyguanosine 5'-triphosphate:DNA deoxynucleotidyltransferase (DNA-directed) (EC 2.7.7.7), encoded by AO9_00385 or AO9_00445 or AO9_00665 or AO9_01755 or AO9_01995 or AO9_02165 or AO9_02345 or AO9_02670. KEGG R00376.
- 2 H(+) + diphosphate(3-) + GMP(3-) + AMP <=> NH4(+) + 5'-xanthylate(2-) + ATP in the intracellular. Xanthosine-5'-phosphate:ammonia ligase (AMP-forming) (EC 6.3.4.1, 6.3.5.2), encoded by AO9_02960. KEGG R01230.
- H(+) + NADH(2-) + 5'-xanthylate(2-) <=> IMP(2-) + H2O + NAD(+) in the intracellular. IMP:NAD+ oxidoreductase (EC 1.1.1.205), encoded by AO9_02965. KEGG R01130.
- inosine + phosphate <=> IMP(2-) + H2O in the intracellular. Inosine 5'-monophosphate phosphohydrolase (EC 3.1.3.1, 3.1.3.31, 3.1.3.5), encoded by AO9_02720. KEGG R01126.
- H2O + ITP(3-) <=> H(+) + diphosphate(3-) + IMP(2-) in the intracellular. Inosine 5'-triphosphate pyrophosphohydrolase (EC 3.6.1.-, 3.6.1.19, 3.6.1.8), encoded by AO9_05050. KEGG R00720.
- H2O + 5'-xanthylate(2-) + ATP + L-glutamine zwitterion <=> 2 H(+) + diphosphate(3-) + GMP(3-) + AMP + L-glutamate in the intracellular. Xanthosine-5'-phosphate:L-glutamine amido-ligase (AMP-forming) (EC 6.3.4.1, 6.3.5.2), encoded by AO9_02960. KEGG R01231.
- guanosine + phosphate <=> GMP(3-) + H2O in the intracellular. Guanosine 5'-monophosphate phosphohydrolase (EC 3.1.3.1, 3.1.3.2, 3.1.3.25, 3.1.3.31, 3.1.3.5, 3.1.3.6, 3.6.1.11), encoded by AO9_02720. KEGG R01227.
- H(+) + GMP(3-) + ATP <=> GDP(2-) + ADP in the intracellular. ATP:GMP phosphotransferase (EC 2.7.4.8), encoded by AO9_03335. KEGG R00332.
- H(+) + GTP + ADP <=> ATP + GDP(2-) in the intracellular. ATP:GDP phosphotransferase (EC 2.7.4.6, 2.7.4.8), encoded by AO9_00630 or AO9_03460. KEGG R00330.
- H2O + GTP <=> H(+) + diphosphate(3-) + GMP(3-) in the intracellular. GTP diphosphohydrolase (diphosphate-forming) (EC 3.5.4.25, 3.6.1.19, 3.6.1.55, 3.6.1.8, 3.6.1.9), encoded by AO9_05050. KEGG R00426.
- H(+) + diphosphate(3-) + 5'-xanthylate(2-) <=> XTP(3-) + H2O in the intracellular. XTP pyrophosphohydrolase (EC 3.6.1.-, 3.6.1.19), encoded by AO9_05050. KEGG R02720.
- dITP + H2O <=> H(+) + diphosphate(3-) + dIMP in the intracellular. 2'-Deoxyinosine-5'-triphosphate pyrophosphohydrolase (EC 3.6.1.-, 3.6.1.19), encoded by AO9_05050. KEGG R03531.
- H2O + 5'-xanthylate(2-) <=> xanthosine + phosphate in the intracellular. Xanthosine 5'-phosphate phosphohydrolase (EC 3.1.3.5), encoded by AO9_02720. KEGG R02719.
- ATP + ADP <=> ATP + ADP in the intracellular. ATP:ADP phosphatransferase (EC 2.4.2.12, 2.7.4.6, 3.6.4.10), encoded by AO9_00630 or AO9_03460. KEGG R00124.
- AMP + ATP <=> 2 ADP in the intracellular. ATP:AMP phosphotransferase (EC 2.7.4.3), encoded by AO9_02790. KEGG R00127.
- adenine + D-ribose 5-phosphate <=> AMP + H2O in the intracellular. AMP phosphoribohydrolase (EC 3.2.2.4), encoded by AO9_04485. KEGG R00182.
- H(+) + ATP + IDP <=> ITP(3-) + ADP in the intracellular. ATP:IDP phosphotransferase (EC 2.7.4.6), encoded by AO9_00630. KEGG R00722.
- dIDP + ATP <=> dITP + ADP in the intracellular. ATP:dIDP phosphotransferase (EC 2.7.4.6), encoded by AO9_00630. KEGG R03530.
- H2O + ATP <=> H(+) + ADP + phosphate in the intracellular. ATP phosphohydrolase (EC 3.6.3.6), encoded by AO9_03485 or AO9_03490 or AO9_03495 or AO9_03500 or AO9_03505 or AO9_03515. KEGG R00086.
- H(+) + 3'-phosphoadenosine-5'-phosphosulfate + ADP <=> adenosine 5'-phosphosulfate + ATP in the intracellular. ATP:adenylylsulfate 3'-phosphotransferase (EC 2.7.1.25), encoded by AO9_04355. KEGG R00509.
- H(+) + AMP + ADP <=> adenosine + ATP in the intracellular. ATP:adenosine 5'-phosphotransferase (EC 2.7.1.20, 2.7.1.74), encoded by AO9_02720. KEGG R00185.
- adenosine + phosphate <=> AMP + H2O in the intracellular. Adenosine 5'-monophosphate phosphohydrolase (EC 3.1.3.1, 3.1.3.2, 3.1.3.31, 3.1.3.5, 3.1.3.6, 3.6.1.11, 3.6.1.5, 3.6.1.9), encoded by AO9_02720. KEGG R00183.